Bifidobacterium shunt in an organism or community that the file does not name
Subsystem of filtered-Reactions.tbl (DriesClose/Validation-PaRMMoSaHN), a genome-scale metabolic model of an organism or community that the file does not name. It holds 34 reactions and 14 genes.

1. ATP:D-glucose 6-phosphotransferase, EC 2.7.1.1, 2.7.1.2
   ATP + D-Glucose => H+ + ADP + D-glucose-6-phosphate  (cytosol)
   Genes: BCPNCO_13295

2. D-glucose-6-phosphate aldose-ketose-isomerase, EC 5.3.1.9
   D-glucose-6-phosphate <=> D-fructose-6-phosphate  (cytosol)
   Genes: BCPNCO_13750

3. D-Fructose 6-phosphate:D-glyceraldehyde-3-phosphate glycolaldehyde transferase, EC 2.2.1.1
   D-fructose-6-phosphate + Glyceraldehyde3-phosphate <=> D-Xylulose5-phosphate + D-Erythrose4-phosphate  (cytosol)
   Genes: BCPNCO_04985 or BCPNCO_07055

4. D-Ribulose-5-phosphate 3-epimerase, EC 5.1.3.1
   D-Ribulose5-phosphate <=> D-Xylulose5-phosphate  (cytosol)
   Genes: BCPNCO_08930

5. Sedoheptulose-7-phosphate:D-glyceraldehyde-3-phosphate glycolaldehyde transferase, EC 2.2.1.1
   Glyceraldehyde3-phosphate + Sedoheptulose7-phosphate <=> ribose-5-phosphate + D-Xylulose5-phosphate  (cytosol)
   Genes: BCPNCO_04985 or BCPNCO_07055

6. sedoheptulose-7-phosphate:D-glyceraldehyde-3-phosphate glycolaldehydetransferase, EC 2.2.1.1
   ribose-5-phosphate + Aminofructose 6-phosphate <=> Sedoheptulose7-phosphate + Iminoerythrose 4-phosphate  (cytosol)
   Genes: BCPNCO_04985 or BCPNCO_07055

7. D-Sedoheptulose-7-phosphate:thiamin diphosphate glycolaldehydetransferase, EC 2.2.1.1
   TPP + Sedoheptulose7-phosphate <=> ribose-5-phosphate + 2-(1,2-Dihydroxyethyl)-TPP  (cytosol)
   Genes: BCPNCO_04985 or BCPNCO_07055

8. D-xylulose-5-phosphate:thiamin diphosphate glycolaldehydetransferase, EC 2.2.1.1
   TPP + D-Xylulose5-phosphate <=> Glyceraldehyde3-phosphate + 2-(1,2-Dihydroxyethyl)-TPP  (cytosol)
   Genes: BCPNCO_04985 or BCPNCO_07055

9. D-Glyceraldehyde-3-phosphate:NAD+ oxidoreductase(phosphorylating), EC 1.2.1.12
   Phosphate + NAD + Glyceraldehyde3-phosphate <=> H+ + NADH + 1,3-Bisphospho-D-glycerate  (cytosol)
   Genes: BCPNCO_03795

10. ATP:3-phospho-D-glycerate 1-phosphotransferase, EC 2.7.2.3
   ATP + 3-Phosphoglycerate <=> ADP + 1,3-Bisphospho-D-glycerate  (cytosol)
   Genes: BCPNCO_03800

11. Sedoheptulose-7-phosphate:D-glyceraldehyde-3-phosphate glycolaldehyde transferase, EC 2.2.1.1
   Glyceraldehyde3-phosphate + Sedoheptulose7-phosphate <=> D-Xylulose5-phosphate + alpha-D-Ribose 5-phosphate  (cytosol)
   Genes: BCPNCO_04985 or BCPNCO_07055

12. beta-D-Fructose 6-phosphate:D-glyceraldehyde-3-phosphate glycolaldehyde transferase, EC 2.2.1.1
   Glyceraldehyde3-phosphate + 6-O-phosphonato-beta-D-fructofuranose <=> D-Xylulose5-phosphate + D-Erythrose4-phosphate  (cytosol)
   Genes: BCPNCO_04985 or BCPNCO_07055

13. sedoheptulose-7-phosphate:D-glyceraldehyde-3-phosphate glycolaldehydetransferase, EC 2.2.1.1
   Aminofructose 6-phosphate + alpha-D-Ribose 5-phosphate <=> Sedoheptulose7-phosphate + Iminoerythrose 4-phosphate  (cytosol)
   Genes: BCPNCO_04985 or BCPNCO_07055

14. D-Sedoheptulose-7-phosphate:thiamin diphosphate glycolaldehydetransferase, EC 2.2.1.1
   TPP + Sedoheptulose7-phosphate <=> 2-(1,2-Dihydroxyethyl)-TPP + alpha-D-Ribose 5-phosphate  (cytosol)
   Genes: BCPNCO_04985 or BCPNCO_07055

15. beta-D-Glucose 6-phosphate ketol-isomerase, EC 5.3.1.9
   beta-D-Glucose 6-phosphate <=> D-fructose-6-phosphate  (cytosol)
   Genes: BCPNCO_13750

16. alpha-D-Glucose 6-phosphate ketol-isomerase, EC 5.3.1.9
   D-glucose-6-phosphate <=> beta-D-Glucose 6-phosphate  (cytosol)
   Genes: BCPNCO_13750

17. ATP:acetate phosphotransferase, EC 2.7.2.1
   ATP + Acetate <=> ADP + Acetylphosphate  (cytosol)
   Genes: BCPNCO_09000

18. 2-phospho-D-glycerate hydro-lyase (phosphoenolpyruvate-forming), EC 4.2.1.11
   2-Phospho-D-glycerate <=> H2O + Phosphoenolpyruvate  (cytosol)
   Genes: BCPNCO_03815

19. ATP:pyruvate 2-O-phosphotransferase, EC 2.7.1.40
   H+ + ADP + Phosphoenolpyruvate => Pyruvate + ATP  (cytosol)
   Genes: BCPNCO_02830 or BCPNCO_05470

20. (S)-Lactate:NAD+ oxidoreductase, EC 1.1.1.27
   NAD + L-Lactate <=> H+ + Pyruvate + NADH  (cytosol)
   Genes: BCPNCO_01485 or BCPNCO_18135

21. GTP:pyruvate 2-O-phosphotransferase, EC 2.7.1.40
   H+ + Phosphoenolpyruvate + GDP => Pyruvate + GTP  (cytosol)
   Genes: BCPNCO_02830 or BCPNCO_05470

22. CTP:pyruvate 2-O-phosphotransferase, EC 2.7.1.40
   H+ + Phosphoenolpyruvate + CDP => Pyruvate + CTP  (cytosol)
   Genes: BCPNCO_02830 or BCPNCO_05470

23. UTP:pyruvate 2-O-phosphotransferase, EC 2.7.1.40
   H+ + UDP + Phosphoenolpyruvate => Pyruvate + UTP  (cytosol)
   Genes: BCPNCO_02830 or BCPNCO_05470

24. ITP:pyruvate 2-O-phosphotransferase, EC 2.7.1.40
   H+ + Phosphoenolpyruvate + IDP => Pyruvate + ITP  (cytosol)
   Genes: BCPNCO_02830 or BCPNCO_05470

25. dATP:pyruvate 2-O-phosphotransferase, EC 2.7.1.40
   H+ + Phosphoenolpyruvate + dADP => Pyruvate + dATP  (cytosol)
   Genes: BCPNCO_02830 or BCPNCO_05470

26. dGTP:pyruvate 2-O-phosphotransferase, EC 2.7.1.40
   H+ + Phosphoenolpyruvate + dGDP => Pyruvate + dGTP  (cytosol)
   Genes: BCPNCO_02830 or BCPNCO_05470

27. NTP:pyruvate O2-phosphotransferase, EC 2.7.1.40
   H+ + Phosphoenolpyruvate + NDP => Pyruvate + NTP  (cytosol)
   Genes: BCPNCO_02830 or BCPNCO_05470

28. 2-Phospho-D-glycerate 2,3-phosphomutase, EC 5.4.2.12
   2-Phospho-D-glycerate <=> 3-Phosphoglycerate  (cytosol)
   Genes: BCPNCO_03810

29. ATP:beta-D-glucose 6-phosphotransferase, EC 2.7.1.1, 2.7.1.2
   ATP + beta-D-Glucose => H+ + ADP + beta-D-Glucose 6-phosphate  (cytosol)
   Genes: BCPNCO_13295

30. 3-Mercaptolactate:NAD+ oxidoreductase, EC 1.1.1.27
   NAD + 3-Mercaptolactate <=> H+ + NADH + Mercaptopyruvate  (cytosol)
   Genes: BCPNCO_01485 or BCPNCO_18135

31. 3-Phospho-D-erythronate hydro-lyase, EC 4.2.1.11
   3-Phospho-D-erythronate <=> H2O + Phosphoenol-4-deoxy-3-tetrulosonate  (cytosol)
   Genes: BCPNCO_03815

32. ATP:alpha-D-glucose 6-phosphotransferase, EC 2.7.1.1, 2.7.1.2
   ATP + ALPHA-D-GLUCOSE => H+ + ADP + 6-O-phosphonato-alpha-D-glucopyranose  (cytosol)
   Genes: BCPNCO_13295

33. alpha-D-Glucose 6-phosphate ketol-isomerase, EC 5.3.1.9
   6-O-phosphonato-alpha-D-glucopyranose <=> 6-O-phosphonato-beta-D-fructofuranose  (cytosol)
   Genes: BCPNCO_13750

34. Ribulose Phosphate 3 Epimerase, EC 5.1.3.1
   L-ribulose-5-phosphate <=> L-Xylulose 5-phosphate  (cytosol)
   Genes: BCPNCO_08930